SRR9206461.asm1 (Gibbons-Lab/2021_microbiome_course_data): Lipids
Organism: an organism or community that the file does not name
5 reactions and 6 genes.
The model file names no subsystems; reactions are grouped by the subsystem or pathway that their identifiers have in BiGG, VMH, KEGG or MetaCyc, so a group may be only a fragment of its pathway.

reaction | equation | compartment | EC | gene rule | PMID
Acetyl CoA C acyltransferase  decanoyl CoA | Acetyl-CoA + Decanoyl CoA <-> 3-Oxododecanoyl-CoA + CoA | cytosol | 2.3.1.16 | - | -
Acyl CoA dehydrogenase  2 methylbutnoyl CoA | 2 2-Methylbutanoyl-CoA + O2 -> 2 Trans-2-Methylbut-2-enoyl-CoA + 2 H2O | cytosol | 1.3.99.2 | k141_35_154 | -
Acyl CoA dehydrogenase  decanoyl CoA | Decanoyl CoA + NAD+ <-> Trans-Dec-2-enoyl-CoA + H+ + NADH | cytosol | 1.3.99.3 | k141_35_154 | -
Acyl-CoA dehydrogenase (hexadecanoyl-CoA) | NAD+ + Palmitoyl-CoA (n-C16:0CoA) <-> H+ + Trans-Hexadec-2-enoyl-CoA + NADH | cytosol | - | k141_35_154 | -
B-ketoacyl synthetase (n-C14:0) | Acetyl-CoA + 17 H+ + 6 Malonyl CoA + 12 NADPH -> 6 CO2 + 7 CoA + 5 H2O + 12 NADP+ + Tetradecanoate (n-C14:0) | cytosol | 2.3.1.41 | (k141_21_8 and k141_37_497 and k141_40_57 and k141_67_2) or (k141_21_8 and k141_37_497 and k141_38_402 and k141_40_57 and k141_67_2) | -

Genes: k141_35_154, k141_21_8, k141_37_497, k141_40_57, k141_67_2, k141_38_402